Nitrotoluene degradation in Streptococcus sp. 1643
Subsystem of 2576376.3 (emmamglass/PATHGENN), a genome-scale metabolic model of Streptococcus sp. 1643. It holds 3 reactions and 1 gene.
The model file names no subsystems; reactions are grouped by the subsystem or pathway that their identifiers have in BiGG, VMH, KEGG or MetaCyc, so a group may be only a fragment of its pathway.
Gene identifiers with a prefix, such as ccyn:CGC48_05255, appear to be sequence matches in KEGG and can belong to other species.

- Trinitrotoluene + 2 NADPH + 2 H+ ⇌ 4-Hydroxylamino-2,6-dinitrotoluene + H2O + 2 NADP in the cytosol. rxn07804 (EC 1.-.-.-), encoded by ccyn:CGC48_05255.
- 2 NADH + 2 H+ + Trinitrotoluene ⇌ H2O + 2 NAD + 4-Hydroxylamino-2,6-dinitrotoluene in the cytosol. rxn07807 (EC 1.-.-.-), encoded by ccyn:CGC48_05255.
- 2 NADH + 2 H+ + Trinitrotoluene ⇌ 2-Hydroxylamino-4,6-dinitrotoluene + H2O + 2 NAD in the cytosol. rxn07832 (EC 1.-.-.-), encoded by ccyn:CGC48_05255.